# Biosynthesis of secondary metabolites - Bifidobacterium pseudocatenulatum (part 1 of 2)
KEGG pathway bpsc01110
Organism: Bifidobacterium pseudocatenulatum (Prokaryotes > Bacteria > Actinomycetota > Bifidobacterium)
The steps and any description are KEGG's general ones. This genome's genes are matched to them by orthology.
Class: Pathway map

Valine/isoleucine biosynthesis, pyruvate => valine / 2-oxobutanoate => isoleucine (module M00019, complete in this genome):
(1) Pyruvate <=> (S)-2-Acetolactate. (S)-2-Acetolactate + CO2 <=> 2 Pyruvate (R00226, EC 2.2.1.6). Catalysed by acetolactate synthase I/II/III large subunit: BBPC_0227; acetolactate synthase I/III small subunit: BBPC_0226.
(2) (S)-2-Acetolactate <=> 3-Hydroxy-3-methyl-2-oxobutanoic acid (R05071, EC 1.1.1.86). Catalysed by ketol-acid reductoisomerase: BBPC_0074, BBPC_0075.
(3) 3-Hydroxy-3-methyl-2-oxobutanoic acid <=> (R)-2,3-Dihydroxy-3-methylbutanoate. (R)-2,3-Dihydroxy-3-methylbutanoate + NADP+ <=> 3-Hydroxy-3-methyl-2-oxobutanoic acid + NADPH + H+ (R04440, EC 1.1.1.86). Catalysed by ketol-acid reductoisomerase: BBPC_0074, BBPC_0075.
  Alternative to steps 2-3: (S)-2-Acetolactate => (R)-2,3-Dihydroxy-3-methylbutanoate. (R)-2,3-Dihydroxy-3-methylbutanoate + NADP+ <=> (S)-2-Acetolactate + NADPH + H+ (R04439, EC 1.1.1.86). Catalysed by ketol-acid reductoisomerase: BBPC_0074, BBPC_0075.
(4) (R)-2,3-Dihydroxy-3-methylbutanoate <=> 3-Methyl-2-oxobutanoic acid. (R)-2,3-Dihydroxy-3-methylbutanoate <=> 3-Methyl-2-oxobutanoic acid + H2O (R04441, EC 4.2.1.9). Catalysed by dihydroxy-acid dehydratase: BBPC_0592.
(5) 3-Methyl-2-oxobutanoic acid <=> L-Valine. L-Valine + 2-Oxoglutarate <=> 3-Methyl-2-oxobutanoic acid + L-Glutamate (R01214, EC 2.6.1.42). Catalysed by branched-chain amino acid aminotransferase: BBPC_0842.
(6) New starting compound: 2-Oxobutanoate <=> (S)-2-Aceto-2-hydroxybutanoate. Pyruvate + 2-Oxobutanoate <=> (S)-2-Aceto-2-hydroxybutanoate + CO2 (R08648, EC 2.2.1.6). Catalysed by acetolactate synthase I/II/III large subunit: BBPC_0227; acetolactate synthase I/III small subunit: BBPC_0226.
(7) (S)-2-Aceto-2-hydroxybutanoate <=> (R)-3-Hydroxy-3-methyl-2-oxopentanoate (R05069, EC 1.1.1.86). Catalysed by ketol-acid reductoisomerase: BBPC_0074, BBPC_0075.
(8) (R)-3-Hydroxy-3-methyl-2-oxopentanoate <=> (R)-2,3-Dihydroxy-3-methylpentanoate. (R)-2,3-Dihydroxy-3-methylpentanoate + NADP+ <=> (R)-3-Hydroxy-3-methyl-2-oxopentanoate + NADPH + H+ (R05068, EC 1.1.1.86). Catalysed by ketol-acid reductoisomerase: BBPC_0074, BBPC_0075.
(9) (R)-2,3-Dihydroxy-3-methylpentanoate <=> (S)-3-Methyl-2-oxopentanoic acid. (R)-2,3-Dihydroxy-3-methylpentanoate <=> (S)-3-Methyl-2-oxopentanoic acid + H2O (R05070, EC 4.2.1.9). Catalysed by dihydroxy-acid dehydratase: BBPC_0592.
(10) (S)-3-Methyl-2-oxopentanoic acid <=> L-Isoleucine. L-Isoleucine + 2-Oxoglutarate <=> (S)-3-Methyl-2-oxopentanoic acid + L-Glutamate (R02199, EC 2.6.1.42). Catalysed by branched-chain amino acid aminotransferase: BBPC_0842.

Threonine biosynthesis, aspartate => homoserine => threonine (module M00018, complete in this genome):
(1) L-Aspartate <=> 4-Phospho-L-aspartate. ATP + L-Aspartate <=> ADP + 4-Phospho-L-aspartate (R00480, EC 2.7.2.4). Catalysed by aspartate kinase: BBPC_0149.
(2) 4-Phospho-L-aspartate <=> L-Aspartate 4-semialdehyde. L-Aspartate 4-semialdehyde + Orthophosphate + NADP+ <=> 4-Phospho-L-aspartate + NADPH + H+ (R02291, EC 1.2.1.11). Catalysed by aspartate-semialdehyde dehydrogenase: BBPC_0151.
(3) L-Aspartate 4-semialdehyde <=> L-Homoserine. L-Homoserine + NAD+ <=> L-Aspartate 4-semialdehyde + NADH + H+ (R01773, EC 1.1.1.3). Catalysed by homoserine dehydrogenase: BBPC_1568. Alternatively: L-Homoserine + NADP+ <=> L-Aspartate 4-semialdehyde + NADPH + H+ (R01775, EC 1.1.1.3). Catalysed by homoserine dehydrogenase: BBPC_1568.
(4) L-Homoserine <=> O-Phospho-L-homoserine. ATP + L-Homoserine <=> ADP + O-Phospho-L-homoserine (R01771, EC 2.7.1.39). Catalysed by homoserine kinase: BBPC_1567.
(5) O-Phospho-L-homoserine <=> L-Threonine. O-Phospho-L-homoserine + H2O <=> L-Threonine + Orthophosphate (R01466, EC 4.2.3.1). Catalysed by threonine synthase: BBPC_1005.

Leucine biosynthesis, 2-oxoisovalerate => 2-oxoisocaproate (module M00432, complete in this genome):
(1) 3-Methyl-2-oxobutanoic acid + Acetyl-CoA <=> alpha-Isopropylmalate. alpha-Isopropylmalate + CoA <=> Acetyl-CoA + 3-Methyl-2-oxobutanoic acid + H2O (R01213, EC 2.3.3.13). Catalysed by 2-isopropylmalate synthase: BBPC_0155.
(2) alpha-Isopropylmalate <=> (2R,3S)-3-Isopropylmalate. alpha-Isopropylmalate <=> 2-Isopropylmaleate + H2O (R03968, EC 4.2.1.33). Catalysed by 3-isopropylmalate/(R)-2-methylmalate dehydratase large subunit: BBPC_0188; 3-isopropylmalate/(R)-2-methylmalate dehydratase small subunit: BBPC_0189. Then: (2R,3S)-3-Isopropylmalate <=> 2-Isopropylmaleate + H2O (R04001, EC 4.2.1.33). Catalysed by 3-isopropylmalate/(R)-2-methylmalate dehydratase large subunit: BBPC_0188; 3-isopropylmalate/(R)-2-methylmalate dehydratase small subunit: BBPC_0189.
(3) (2R,3S)-3-Isopropylmalate => 4-Methyl-2-oxopentanoate. (2R,3S)-3-Isopropylmalate + NAD+ <=> (2S)-2-Isopropyl-3-oxosuccinate + NADH + H+ (R04426, EC 1.1.1.85). Catalysed by 3-isopropylmalate dehydrogenase: BBPC_1469. Then: 4-Methyl-2-oxopentanoate + CO2 <=> (2S)-2-Isopropyl-3-oxosuccinate (R01652). Non-enzymatic.

dTDP-L-Rha biosynthesis, Glc-1P => dTDP-L-Rha (module M00793, complete in this genome):
(1) D-Glucose 1-phosphate <=> dTDP-glucose. dTTP + D-Glucose 1-phosphate <=> Diphosphate + dTDP-glucose (R02328, EC 2.7.7.24). Catalysed by glucose-1-phosphate thymidylyltransferase: BBPC_1649.
(2) dTDP-glucose <=> dTDP-4-oxo-6-deoxy-D-glucose. dTDP-glucose <=> dTDP-4-oxo-6-deoxy-D-glucose + H2O (R06513, EC 4.2.1.46). Catalysed by dTDP-glucose 4,6-dehydratase: BBPC_1637, BBPC_1647.
(3) dTDP-4-oxo-6-deoxy-D-glucose <=> dTDP-4-dehydro-beta-L-rhamnose (R06514, EC 5.1.3.13). Catalysed by dTDP-4-dehydrorhamnose 3,5-epimerase/reductase: BBPC_1648.
(4) dTDP-4-dehydro-beta-L-rhamnose <=> dTDP-L-rhamnose. dTDP-L-rhamnose + NADP+ <=> dTDP-4-dehydro-beta-L-rhamnose + NADPH + H+ (R02777, EC 1.1.1.133). Catalysed by dTDP-4-dehydrorhamnose 3,5-epimerase/reductase: BBPC_1648.

Histidine biosynthesis, PRPP => histidine (module M00026, partly present):
(1) 5-Phospho-alpha-D-ribose 1-diphosphate <=> 1-(5-Phospho-D-ribosyl)-ATP. 1-(5-Phospho-D-ribosyl)-ATP + Diphosphate <=> ATP + 5-Phospho-alpha-D-ribose 1-diphosphate (R01071, EC 2.4.2.17). Catalysed by ATP phosphoribosyltransferase: BBPC_0982.
(2) 1-(5-Phospho-D-ribosyl)-ATP <=> Phosphoribosyl-AMP. 1-(5-Phospho-D-ribosyl)-ATP + H2O <=> Phosphoribosyl-AMP + Diphosphate (R04035, EC 3.6.1.31). Catalysed by phosphoribosyl-ATP pyrophosphohydrolase: BBPC_0983.
(3) Phosphoribosyl-AMP <=> 5-(5-Phospho-D-ribosylaminoformimino)-1-(5-phosphoribosyl)-imidazole-4-carboxamide. Phosphoribosyl-AMP + H2O <=> 5-(5-Phospho-D-ribosylaminoformimino)-1-(5-phosphoribosyl)-imidazole-4-carboxamide (R04037, EC 3.5.4.19). Catalysed by phosphoribosyl-AMP cyclohydrolase: BBPC_0989.
(4) 5-(5-Phospho-D-ribosylaminoformimino)-1-(5-phosphoribosyl)-imidazole-4-carboxamide <=> N-(5'-Phospho-D-1'-ribulosylformimino)-5-amino-1-(5''-phospho-D-ribosyl)-4-imidazolecarboxamide (R04640, EC 5.3.1.16). Catalysed by phosphoribosyl isomerase A: BBPC_1296.
(5) N-(5'-Phospho-D-1'-ribulosylformimino)-5-amino-1-(5''-phospho-D-ribosyl)-4-imidazolecarboxamide <=> D-erythro-1-(Imidazol-4-yl)glycerol 3-phosphate. N-(5'-Phospho-D-1'-ribulosylformimino)-5-amino-1-(5''-phospho-D-ribosyl)-4-imidazolecarboxamide + L-Glutamine <=> D-erythro-1-(Imidazol-4-yl)glycerol 3-phosphate + 1-(5'-Phosphoribosyl)-5-amino-4-imidazolecarboxamide + L-Glutamate (R04558, EC 4.3.2.10). Catalysed by imidazole glycerol-phosphate synthase subunit HisF: BBPC_0990; imidazole glycerol-phosphate synthase subunit HisH: BBPC_1297.
(6) D-erythro-1-(Imidazol-4-yl)glycerol 3-phosphate <=> 3-(Imidazol-4-yl)-2-oxopropyl phosphate. D-erythro-1-(Imidazol-4-yl)glycerol 3-phosphate <=> 3-(Imidazol-4-yl)-2-oxopropyl phosphate + H2O (R03457, EC 4.2.1.19). Catalysed by imidazoleglycerol-phosphate dehydratase: BBPC_1299.
(7) 3-(Imidazol-4-yl)-2-oxopropyl phosphate <=> L-Histidinol phosphate. L-Histidinol phosphate + 2-Oxoglutarate <=> 3-(Imidazol-4-yl)-2-oxopropyl phosphate + L-Glutamate (R03243, EC 2.6.1.9). Catalysed by histidinol-phosphate aminotransferase: BBPC_1300.
(8) L-Histidinol phosphate <=> L-Histidinol. Reaction R03013. No gene is listed for this step.
(9) L-Histidinol <=> L-Histidinal. L-Histidinol + NAD+ <=> L-Histidinal + NADH + H+ (R03012, EC 1.1.1.23). Catalysed by histidinol dehydrogenase: BBPC_1301.
(10) L-Histidinal <=> L-Histidine. L-Histidinal + H2O + NAD+ <=> L-Histidine + NADH + H+ (R01163, EC 1.1.1.23). Catalysed by histidinol dehydrogenase: BBPC_1301.

C5 isoprenoid biosynthesis, non-mevalonate pathway (module M00096, partly present):
(1) D-Glyceraldehyde 3-phosphate + Pyruvate <=> 1-Deoxy-D-xylulose 5-phosphate. Pyruvate + D-Glyceraldehyde 3-phosphate <=> 1-Deoxy-D-xylulose 5-phosphate + CO2 (R05636, EC 2.2.1.7). Catalysed by 1-deoxy-D-xylulose-5-phosphate synthase: BBPC_0559.
(2) 1-Deoxy-D-xylulose 5-phosphate <=> 2-C-Methyl-D-erythritol 4-phosphate. 2-C-Methyl-D-erythritol 4-phosphate + NADP+ <=> 1-Deoxy-D-xylulose 5-phosphate + NADPH + H+ (R05688, EC 1.1.1.267). Catalysed by 1-deoxy-D-xylulose-5-phosphate reductoisomerase: BBPC_1337.
(3) 2-C-Methyl-D-erythritol 4-phosphate <=> 4-(Cytidine 5'-diphospho)-2-C-methyl-D-erythritol. 2-C-Methyl-D-erythritol 4-phosphate + CTP <=> 4-(Cytidine 5'-diphospho)-2-C-methyl-D-erythritol + Diphosphate (R05633, EC 2.7.7.60). Catalysed by 2-C-methyl-D-erythritol 4-phosphate cytidylyltransferase: BBPC_0279.
(4) 4-(Cytidine 5'-diphospho)-2-C-methyl-D-erythritol <=> 2-Phospho-4-(cytidine 5'-diphospho)-2-C-methyl-D-erythritol. 4-(Cytidine 5'-diphospho)-2-C-methyl-D-erythritol + ATP <=> 2-Phospho-4-(cytidine 5'-diphospho)-2-C-methyl-D-erythritol + ADP (R05634, EC 2.7.1.148). Catalysed by 4-diphosphocytidyl-2-C-methyl-D-erythritol kinase: BBPC_1824.
(5) 2-Phospho-4-(cytidine 5'-diphospho)-2-C-methyl-D-erythritol <=> 2-C-Methyl-D-erythritol 2,4-cyclodiphosphate. 2-Phospho-4-(cytidine 5'-diphospho)-2-C-methyl-D-erythritol <=> 2-C-Methyl-D-erythritol 2,4-cyclodiphosphate + CMP (R05637, EC 4.6.1.12). Catalysed by 2-C-methyl-D-erythritol 2,4-cyclodiphosphate synthase: BBPC_0751.
(6) 2-C-Methyl-D-erythritol 2,4-cyclodiphosphate <=> 1-Hydroxy-2-methyl-2-butenyl 4-diphosphate. 2-C-Methyl-D-erythritol 2,4-cyclodiphosphate + 2 Reduced ferredoxin <=> 1-Hydroxy-2-methyl-2-butenyl 4-diphosphate + H2O + 2 Oxidized ferredoxin (R08689, EC 1.17.7.1). Catalysed by (E)-4-hydroxy-3-methylbut-2-enyl-diphosphate synthase: BBPC_1336. Alternatively: 1-Hydroxy-2-methyl-2-butenyl 4-diphosphate + H2O + Oxidized flavodoxin <=> 2-C-Methyl-D-erythritol 2,4-cyclodiphosphate + Reduced flavodoxin (R10859, EC 1.17.7.3). Catalysed by (E)-4-hydroxy-3-methylbut-2-enyl-diphosphate synthase: BBPC_1336.
(7) 1-Hydroxy-2-methyl-2-butenyl 4-diphosphate <=> Isopentenyl diphosphate. 1-Hydroxy-2-methyl-2-butenyl 4-diphosphate + 2 Reduced ferredoxin + 2 H+ <=> Isopentenyl diphosphate + 2 Oxidized ferredoxin + H2O (R05884, EC 1.17.7.4). Catalysed by 4-hydroxy-3-methylbut-2-en-1-yl diphosphate reductase: BBPC_1249.
(8) Isopentenyl diphosphate <=> Dimethylallyl diphosphate. Reaction R01123. No gene is listed for this step.

Lysine biosynthesis, DAP aminotransferase pathway, aspartate => lysine (module M00527, partly present):
(1) L-Aspartate <=> 4-Phospho-L-aspartate. Reaction R00480 (BBPC_0149), as in step 1 of module M00018.
(2) 4-Phospho-L-aspartate <=> L-Aspartate 4-semialdehyde. Reaction R02291 (BBPC_0151), as in step 2 of module M00018.
(3) L-Aspartate 4-semialdehyde <=> (2S,4S)-4-Hydroxy-2,3,4,5-tetrahydrodipicolinate. L-Aspartate 4-semialdehyde + Pyruvate <=> (2S,4S)-4-Hydroxy-2,3,4,5-tetrahydrodipicolinate + H2O (R10147, EC 4.3.3.7). Catalysed by 4-hydroxy-tetrahydrodipicolinate synthase: BBPC_1436.
(4) (2S,4S)-4-Hydroxy-2,3,4,5-tetrahydrodipicolinate <=> 2,3,4,5-Tetrahydrodipicolinate. 2,3,4,5-Tetrahydrodipicolinate + NAD+ + H2O <=> (2S,4S)-4-Hydroxy-2,3,4,5-tetrahydrodipicolinate + NADH + H+ (R04198, EC 1.17.1.8). Catalysed by 4-hydroxy-tetrahydrodipicolinate reductase: BBPC_1439. Alternatively: 2,3,4,5-Tetrahydrodipicolinate + NADP+ + H2O <=> (2S,4S)-4-Hydroxy-2,3,4,5-tetrahydrodipicolinate + NADPH + H+ (R04199, EC 1.17.1.8). Catalysed by 4-hydroxy-tetrahydrodipicolinate reductase: BBPC_1439.
(5) 2,3,4,5-Tetrahydrodipicolinate <=> LL-2,6-Diaminoheptanedioate. Reaction R07613. No gene is listed for this step.
(6) LL-2,6-Diaminoheptanedioate <=> meso-2,6-Diaminoheptanedioate (R02735, EC 5.1.1.7). Catalysed by diaminopimelate epimerase: BBPC_1347.
(7) meso-2,6-Diaminoheptanedioate <=> L-Lysine. meso-2,6-Diaminoheptanedioate <=> L-Lysine + CO2 (R00451, EC 4.1.1.20). Catalysed by diaminopimelate decarboxylase: BBPC_1569.

Shikimate pathway, phosphoenolpyruvate + erythrose-4P => chorismate (module M00022, partly present):
(1) Phosphoenolpyruvate + D-Erythrose 4-phosphate <=> 2-Dehydro-3-deoxy-D-arabino-heptonate 7-phosphate. Phosphoenolpyruvate + D-Erythrose 4-phosphate + H2O <=> 2-Dehydro-3-deoxy-D-arabino-heptonate 7-phosphate + Orthophosphate (R01826, EC 2.5.1.54). Catalysed by 3-deoxy-7-phosphoheptulonate synthase: BBPC_0283, BBPC_0284.
(2) 2-Dehydro-3-deoxy-D-arabino-heptonate 7-phosphate <=> 3-Dehydroquinate. 2-Dehydro-3-deoxy-D-arabino-heptonate 7-phosphate <=> 3-Dehydroquinate + Orthophosphate (R03083, EC 4.2.3.4). Catalysed by shikimate kinase / 3-dehydroquinate synthase: BBPC_0804.
(3) 3-Dehydroquinate <=> 3-Dehydroshikimate. 3-Dehydroquinate <=> 3-Dehydroshikimate + H2O (R03084, EC 4.2.1.10). Catalysed by 3-dehydroquinate dehydratase II: BBPC_0805.
(4) 3-Dehydroshikimate <=> Shikimate. Reaction R02413. No gene is listed for this step.
(5) Shikimate <=> Shikimate 3-phosphate. ATP + Shikimate <=> ADP + Shikimate 3-phosphate (R02412, EC 2.7.1.71). Catalysed by shikimate kinase / 3-dehydroquinate synthase: BBPC_0804.
(6) Shikimate 3-phosphate <=> 5-O-(1-Carboxyvinyl)-3-phosphoshikimate. Phosphoenolpyruvate + Shikimate 3-phosphate <=> Orthophosphate + 5-O-(1-Carboxyvinyl)-3-phosphoshikimate (R03460, EC 2.5.1.19). Catalysed by 3-phosphoshikimate 1-carboxyvinyltransferase: BBPC_0770.
(7) 5-O-(1-Carboxyvinyl)-3-phosphoshikimate <=> Chorismate. 5-O-(1-Carboxyvinyl)-3-phosphoshikimate <=> Chorismate + Orthophosphate (R01714, EC 4.2.3.5). Catalysed by chorismate synthase: BBPC_0803.

Ornithine-ammonia cycle (module M00978, partly present):
(1) Ammonia <=> L-Glutamine. ATP + L-Glutamate + Ammonia <=> ADP + Orthophosphate + L-Glutamine (R00253, EC 6.3.1.2). Catalysed by glutamine synthetase: BBPC_1054, BBPC_1295.
(2) L-Glutamine <=> Carbamoyl phosphate. 2 ATP + L-Glutamine + HCO3- + H2O <=> 2 ADP + Orthophosphate + L-Glutamate + Carbamoyl phosphate (R00575, EC 6.3.5.5). Catalysed by carbamoyl-phosphate synthase large subunit: BBPC_0589; carbamoyl-phosphate synthase small subunit: BBPC_0588.
(3) Carbamoyl phosphate <=> L-Citrulline. Carbamoyl phosphate + L-Ornithine <=> Orthophosphate + L-Citrulline (R01398, EC 2.1.3.3). Catalysed by ornithine carbamoyltransferase: BBPC_1039.
(4) L-Citrulline <=> N-(L-Arginino)succinate. ATP + L-Citrulline + L-Aspartate <=> AMP + Diphosphate + N-(L-Arginino)succinate (R01954, EC 6.3.4.5). Catalysed by argininosuccinate synthase: BBPC_1037.
(5) N-(L-Arginino)succinate <=> L-Arginine. N-(L-Arginino)succinate <=> Fumarate + L-Arginine (R01086, EC 4.3.2.1). Catalysed by argininosuccinate lyase: BBPC_1036.
(6) L-Arginine <=> CO2 + Ammonia. Reaction R13308. No gene is listed for this step.

Phenylalanine biosynthesis, chorismate => phenylpyruvate => phenylalanine (module M00024, partly present):
(1) Chorismate <=> Prephenate (R01715, EC 5.4.99.5). Catalysed by chorismate mutase: BBPC_1601; chorismate mutase / prephenate dehydratase: BBPC_1236.
(2) Prephenate <=> Phenylpyruvate. Prephenate <=> Phenylpyruvate + H2O + CO2 (R01373, EC 4.2.1.51). Catalysed by chorismate mutase / prephenate dehydratase: BBPC_1236.
(3) Phenylpyruvate <=> L-Phenylalanine. L-Phenylalanine + 2-Oxoglutarate <=> Phenylpyruvate + L-Glutamate (R00694, EC 2.6.1.1, 2.6.1.9). Catalysed by aspartate aminotransferase: BBPC_0257; histidinol-phosphate aminotransferase: BBPC_1300; aspartate aminotransferase: BBPC_0206.

C10-C20 isoprenoid biosynthesis, bacteria (module M00364, partly present):
(1) Dimethylallyl diphosphate + Isopentenyl diphosphate <=> Geranyl diphosphate. Dimethylallyl diphosphate + Isopentenyl diphosphate <=> Diphosphate + Geranyl diphosphate (R01658, EC 2.5.1.1). Catalysed by geranylgeranyl diphosphate synthase, type I: BBPC_1189.
(2) Geranyl diphosphate + Isopentenyl diphosphate <=> trans,trans-Farnesyl diphosphate. Geranyl diphosphate + Isopentenyl diphosphate <=> Diphosphate + trans,trans-Farnesyl diphosphate (R02003, EC 2.5.1.10). Catalysed by geranylgeranyl diphosphate synthase, type I: BBPC_1189.
(3) trans,trans-Farnesyl diphosphate + Isopentenyl diphosphate <=> Geranylgeranyl diphosphate. trans,trans-Farnesyl diphosphate + Isopentenyl diphosphate <=> Diphosphate + Geranylgeranyl diphosphate (R02061, EC 2.5.1.29). Catalysed by geranylgeranyl diphosphate synthase, type I: BBPC_1189.

Trehalose biosynthesis, D-glucose-1P => trehalose (module M00565, partly present):
(1) D-Glucose 1-phosphate <=> ADP-glucose. ATP + D-Glucose 1-phosphate <=> Diphosphate + ADP-glucose (R00948, EC 2.7.7.27). Catalysed by glucose-1-phosphate adenylyltransferase: BBPC_0815.
(2) ADP-glucose <=> Amylose. Reaction R02421. No gene is listed for this step.
(3) Amylose <=> Starch (R02110, EC 2.4.1.18). Catalysed by 1,4-alpha-glucan branching enzyme: BBPC_0749.
(4) Starch <=> Maltodextrin. Starch + n H2O <=> (n+1) Maltodextrin (R11261, EC 3.2.1.68). Catalysed by isoamylase: BBPC_0329, BBPC_0768.
(5) Maltodextrin <=> 1-alpha-D-[(1->4)-alpha-D-Glucosyl](n-1)-alpha-D-glucopyranoside. Reaction R01824. No gene is listed for this step.
(6) 1-alpha-D-[(1->4)-alpha-D-Glucosyl](n-1)-alpha-D-glucopyranoside <=> alpha,alpha-Trehalose. Reaction R11256. No gene is listed for this step.

Further reactions:
  L-Glutamate <=> L-Glutamyl-tRNA(Glu). tRNA(Glu) + L-Glutamate + ATP <=> L-Glutamyl-tRNA(Glu) + Diphosphate + AMP (R05578, EC 6.1.1.17). Catalysed by glutamyl-tRNA synthetase: BBPC_0184.
  2-Phosphoglycolate <=> Glycolate. 2-Phosphoglycolate + H2O <=> Glycolate + Orthophosphate (R01334, EC 3.1.3.18). Catalysed by phosphoglycolate phosphatase: BBPC_0957.
  Glycine <=> L-Serine. 5,10-Methylenetetrahydrofolate + Glycine + H2O <=> Tetrahydrofolate + L-Serine (R00945, EC 2.1.2.1). Catalysed by glycine hydroxymethyltransferase: BBPC_1004.
  Glycine <=> Ammonia. Glycine + Tetrahydrofolate + NAD+ <=> 5,10-Methylenetetrahydrofolate + Ammonia + CO2 + NADH + H+ (R01221, EC 1.4.1.27). Catalysed by dihydrolipoyl dehydrogenase: BBPC_1057; glycine cleavage system H protein: BBPC_1472.
  2,5-Diamino-6-(5-phospho-D-ribosylamino)pyrimidin-4(3H)-one <=> 5-Amino-6-(5'-phosphoribosylamino)uracil. 2,5-Diamino-6-(5-phospho-D-ribosylamino)pyrimidin-4(3H)-one + H2O <=> 5-Amino-6-(5'-phosphoribosylamino)uracil + Ammonia (R03459, EC 3.5.4.26). Catalysed by diaminohydroxyphosphoribosylaminopyrimidine deaminase / 5-amino-6-(5-phosphoribosylamino)uracil reductase: BBPC_0445.
  5-Amino-6-(5'-phosphoribosylamino)uracil <=> 5-Amino-6-(5'-phospho-D-ribitylamino)uracil. 5-Amino-6-(5'-phospho-D-ribitylamino)uracil + NADP+ <=> 5-Amino-6-(5'-phosphoribosylamino)uracil + NADPH + H+ (R03458, EC 1.1.1.193). Catalysed by diaminohydroxyphosphoribosylaminopyrimidine deaminase / 5-amino-6-(5-phosphoribosylamino)uracil reductase: BBPC_0445.
  Riboflavin <=> FMN. ATP + Riboflavin <=> ADP + FMN (R00549, EC 2.7.1.26). Catalysed by riboflavin kinase / FMN adenylyltransferase: BBPC_0373.
  FMN <=> FAD. ATP + FMN <=> Diphosphate + FAD (R00161, EC 2.7.7.2). Catalysed by riboflavin kinase / FMN adenylyltransferase: BBPC_0373.
  1,4-Dihydroxy-2-naphthoate + all-trans-Polyprenyl diphosphate <=> Demethylmenaquinol. all-trans-Polyprenyl diphosphate + 1,4-Dihydroxy-2-naphthoate <=> Demethylmenaquinol + Diphosphate + CO2 (R10757, EC 2.5.1.74). Catalysed by 1,4-dihydroxy-2-naphthoate polyprenyltransferase: BBPC_0404.
  Indoleglycerol phosphate <=> Indole. Indoleglycerol phosphate <=> Indole + D-Glyceraldehyde 3-phosphate (R02340, EC 4.2.1.20). Catalysed by tryptophan synthase alpha chain: BBPC_0986; tryptophan synthase beta chain: BBPC_0987.
  L-Methionine <=> S-Adenosyl-L-methionine. Orthophosphate + Diphosphate + S-Adenosyl-L-methionine <=> ATP + L-Methionine + H2O (R00177, EC 2.5.1.6). Catalysed by S-adenosylmethionine synthetase: BBPC_0594.
  Acetyl-CoA + Oxaloacetate <=> Citrate. Citrate + CoA <=> Acetyl-CoA + H2O + Oxaloacetate (R00351, EC 2.3.3.1). Catalysed by citrate synthase: BBPC_0495.
  Citrate <=> cis-Aconitate. Citrate <=> cis-Aconitate + H2O (R01325, EC 4.2.1.3). Catalysed by aconitate hydratase: BBPC_1221.
  cis-Aconitate <=> Isocitrate. Isocitrate <=> cis-Aconitate + H2O (R01900, EC 4.2.1.3). Catalysed by aconitate hydratase: BBPC_1221.
  Chorismate <=> Anthranilate. Chorismate + Ammonia <=> Anthranilate + Pyruvate + H2O (R00985, EC 4.1.3.27). Catalysed by anthranilate synthase component I: BBPC_0988.
  Chorismate <=> Anthranilate. Chorismate + L-Glutamine <=> Anthranilate + Pyruvate + L-Glutamate (R00986, EC 4.1.3.27). Catalysed by anthranilate synthase component I: BBPC_0988.
  Anthranilate <=> N-(5-Phospho-D-ribosyl)anthranilate. N-(5-Phospho-D-ribosyl)anthranilate + Diphosphate <=> Anthranilate + 5-Phospho-alpha-D-ribose 1-diphosphate (R01073, EC 2.4.2.18). Catalysed by anthranilate phosphoribosyltransferase: BBPC_1193.
  N-(5-Phospho-D-ribosyl)anthranilate <=> 1-(2-Carboxyphenylamino)-1-deoxy-D-ribulose 5-phosphate (R03509, EC 5.3.1.24). Catalysed by phosphoribosylanthranilate isomerase: BBPC_0567; phosphoribosyl isomerase A: BBPC_1296.
  Indoleglycerol phosphate <=> L-Tryptophan. L-Serine + Indoleglycerol phosphate <=> L-Tryptophan + D-Glyceraldehyde 3-phosphate + H2O (R02722, EC 4.2.1.20). Catalysed by tryptophan synthase alpha chain: BBPC_0986; tryptophan synthase beta chain: BBPC_0987.
  2-Dehydropantoate <=> (R)-Pantoate. (R)-Pantoate + NADP+ <=> 2-Dehydropantoate + NADPH + H+ (R02472, EC 1.1.1.169). Catalysed by 2-dehydropantoate 2-reductase: BBPC_0547.
  L-Arogenate <=> L-Phenylalanine. L-Arogenate <=> L-Phenylalanine + H2O + CO2 (R00691, EC 4.2.1.51). Catalysed by chorismate mutase / prephenate dehydratase: BBPC_1236.
  L-Glutamate + L-Cysteine => gamma-L-Glutamyl-L-cysteine. ATP + L-Glutamate + L-Cysteine <=> ADP + Orthophosphate + gamma-L-Glutamyl-L-cysteine (R00894, EC 6.3.2.2). Catalysed by glutamate---cysteine ligase: BBPC_1392.
  trans,trans-Farnesyl diphosphate <=> di-trans,poly-cis-Undecaprenyl diphosphate. trans,trans-Farnesyl diphosphate + 8 Isopentenyl diphosphate <=> di-trans,poly-cis-Undecaprenyl diphosphate + 8 Diphosphate (R06447, EC 2.5.1.31). Catalysed by undecaprenyl diphosphate synthase: BBPC_1333.
  Acetyl-CoA <=> Malonyl-CoA. ATP + Acetyl-CoA + HCO3- <=> ADP + Orthophosphate + Malonyl-CoA (R00742, EC 6.4.1.2). Catalysed by acetyl-CoA/propionyl-CoA/long-chain acyl-CoA carboxylase, biotin carboxylase, biotin carboxyl carrier protein: BBPC_0266.
  cis-beta-D-Glucosyl-2-hydroxycinnamate <=> cis-2-Hydroxycinnamate. cis-beta-D-Glucosyl-2-hydroxycinnamate + H2O <=> cis-2-Hydroxycinnamate + D-Glucose (R04998, EC 3.2.1.21). Catalysed by beta-glucosidase: BBPC_1372, BBPC_1376, BBPC_1761, BBPC_1818.
  Malonyl-CoA <=> Dodecanoyl-[acyl-carrier protein]. Malonyl-CoA + Acetyl-CoA <=> Dodecanoyl-[acyl-carrier protein] (R11671). Catalysed by 3-oxoacyl-[acyl-carrier protein] reductase: BBPC_0847.
  L-Aspartate <=> Oxaloacetate. L-Aspartate + 2-Oxoglutarate <=> Oxaloacetate + L-Glutamate (R00355, EC 2.6.1.1). Catalysed by aspartate aminotransferase: BBPC_0257; aspartate aminotransferase: BBPC_0206.
  Pyruvate <=> Phosphoenolpyruvate. ATP + Pyruvate <=> ADP + Phosphoenolpyruvate (R00200, EC 2.7.1.40). Catalysed by pyruvate kinase: BBPC_0760.
  Pyruvate <=> Acetyl-CoA. Pyruvate + CoA + NAD+ <=> Acetyl-CoA + CO2 + NADH + H+ (R00209, EC 1.2.1.104). Catalysed by dihydrolipoyl dehydrogenase: BBPC_1057.
